Pyruvate metabolism - Streptomyces sp. HP-A2021
KEGG pathway sthp00620
Organism: Streptomyces sp. HP-A2021 (Prokaryotes > Bacteria > Actinomycetota > Streptomyces)
The steps and any description are KEGG's general ones. This genome's genes are matched to them by orthology.
Only part of this genome's gene assignments is listed here.
Class: Metabolism > Carbohydrate metabolism

[Pyruvate oxidation, pyruvate => acetyl-CoA (module M00307, complete in this genome)]
1. Pyruvate + Thiamin diphosphate => 2-(alpha-Hydroxyethyl)thiamine diphosphate. Pyruvate + Thiamin diphosphate <=> 2-(alpha-Hydroxyethyl)thiamine diphosphate + CO2 (R00014, EC 1.2.4.1). Catalysed by pyruvate dehydrogenase E1 component: aceE (MQE23_30960), aceE (MQE23_32105).
2. 2-(alpha-Hydroxyethyl)thiamine diphosphate + Enzyme N6-(lipoyl)lysine <=> [Dihydrolipoyllysine-residue acetyltransferase] S-acetyldihydrolipoyllysine + Thiamin diphosphate (R03270, EC 1.2.4.1). Catalysed by pyruvate dehydrogenase E1 component: aceE.
3. [Dihydrolipoyllysine-residue acetyltransferase] S-acetyldihydrolipoyllysine <=> Acetyl-CoA + Enzyme N6-(dihydrolipoyl)lysine. Acetyl-CoA + Enzyme N6-(dihydrolipoyl)lysine <=> CoA + [Dihydrolipoyllysine-residue acetyltransferase] S-acetyldihydrolipoyllysine (R02569, EC 2.3.1.12). Catalysed by pyruvate dehydrogenase E2 component (dihydrolipoyllysine-residue acetyltransferase): sucB (MQE23_32115).
Alternative to steps 1-3: Pyruvate => Acetyl-CoA. Pyruvate + CoA + NAD+ <=> Acetyl-CoA + CO2 + NADH + H+ (R00209, EC 1.2.1.104). Catalysed by pyruvate dehydrogenase E1 component: aceE; dihydrolipoyl dehydrogenase: lpdA (MQE23_02580), lpdA (MQE23_10730), lpdA (MQE23_32120); pyruvate dehydrogenase E2 component (dihydrolipoyllysine-residue acetyltransferase): sucB.
4. Enzyme N6-(dihydrolipoyl)lysine <=> Enzyme N6-(lipoyl)lysine. Enzyme N6-(dihydrolipoyl)lysine + NAD+ <=> Enzyme N6-(lipoyl)lysine + NADH + H+ (R07618, EC 1.8.1.4). Catalysed by dihydrolipoyl dehydrogenase: lpdA.

[C4-dicarboxylic acid cycle, NADP - malic enzyme type (module M00172, partly present)]
1. Phosphoenolpyruvate => Oxaloacetate. Orthophosphate + Oxaloacetate <=> H2O + Phosphoenolpyruvate + CO2 (R00345, EC 4.1.1.31). Catalysed by phosphoenolpyruvate carboxylase: ppc (MQE23_26330).
2. Oxaloacetate <=> (S)-Malate. Reaction R00343.
3. (S)-Malate <=> Pyruvate + CO2. Reaction R00216.
4. Pyruvate <=> Phosphoenolpyruvate. ATP + Pyruvate + Orthophosphate <=> AMP + Phosphoenolpyruvate + Diphosphate (R00206, EC 2.7.9.1). Catalysed by pyruvate, orthophosphate dikinase: ppdK (MQE23_30260).

[Further reactions]
Acetyl-CoA <=> Acetyl phosphate. Acetyl-CoA + Orthophosphate <=> CoA + Acetyl phosphate (R00230, EC 2.3.1.8). Catalysed by phosphate acetyltransferase: pta (MQE23_14295).
Phosphoenolpyruvate => Pyruvate. ATP + Pyruvate <=> ADP + Phosphoenolpyruvate (R00200, EC 2.7.1.40). Catalysed by pyruvate kinase: pyk (MQE23_14305), pyk (MQE23_33065).
Acetyl phosphate => Acetate. Acetyl phosphate + H2O <=> Acetate + Orthophosphate (R00317, EC 3.6.1.7). Catalysed by acylphosphatase: MQE23_13300.
Acetyl-CoA => alpha-Isopropylmalate. alpha-Isopropylmalate + CoA <=> Acetyl-CoA + 3-Methyl-2-oxobutanoic acid + H2O (R01213, EC 2.3.3.13). Catalysed by 2-isopropylmalate synthase: cimA (MQE23_13600), leuA (MQE23_30070).
Phosphoenolpyruvate => Pyruvate. Nucleoside triphosphate + Pyruvate <=> NDP + Phosphoenolpyruvate (R02320, EC 2.7.1.40). Catalysed by pyruvate kinase: pyk.
Acetaldehyde <=> Acetate. Acetaldehyde + NAD+ + H2O <=> Acetate + NADH + H+ (R00710, EC 1.2.1.3). Catalysed by aldehyde dehydrogenase (NAD+): MQE23_31275, MQE23_34975.

[Modules complete in this genome]
Phosphate acetyltransferase-acetate kinase pathway, acetyl-CoA => acetate (M00579)
Pyruvate oxidation, pyruvate => acetyl-CoA (M00307)
